Organism: Bos taurus
Category: Metabolic
Propagated by homology from PW039706

## Reactions among these elements
1. Dihydroxyacetone phosphate + NADH => Glycerol 3-phosphate + NAD; enzyme: Glycerol-3-phosphate dehydrogenase [NAD(+)], cytoplasmic (GPD1)
2. Anteisopentacosanoyl-CoA + Glycerol 3-phosphate => Coenzyme A + LysoPA(a-25:0/0:0); enzyme: Glycerol-3-phosphate acyltransferase (GNPAT)
3. LysoPA(a-25:0/0:0) + Tridecanoyl-CoA => Coenzyme A + PA(a-25:0/13:0); enzyme: 1-Acyl-sn-glycerol-3-phosphate acyltransferase (AGPAT1)
4. PA(a-25:0/13:0) + Water => DG(a-25:0/13:0/0:0) + Phosphate; enzyme: Phosphatidate phosphatase
5. DG(a-25:0/13:0/0:0) + Eicosanoyl-CoA => TG(a-25:0/13:0/20:0) + Coenzyme A; enzyme: Diacylglycerol O-acyltransferase

## Proteins
Glycerol-3-phosphate dehydrogenase [NAD(+)], cytoplasmic (GPD1, Q5EA88)

## Metabolites
Anteisopentacosanoyl-CoA; Coenzyme A; DG(a-25:0/13:0/0:0); Dihydroxyacetone phosphate; Eicosanoyl-CoA; Glycerol 3-phosphate; Hydrogen Ion; LysoPA(a-25:0/0:0); NAD; NADH; PA(a-25:0/13:0); Phosphate; TG(a-25:0/13:0/20:0); Tridecanoyl-CoA; Water

## Summary
A triglyceride (TG, triacylglycerol, TAG, or triacylglyceride) is an ester derived from glycerol and three fatty acids. Triglycerides are the main constituents of body fat in humans and other animals, as well as vegetable fat. They are also present in the blood to enable the bidirectional transference of adipose fat and blood glucose from the liver, and are a major component of human skin oils. (Wikipedia) De novo biosynthesis of triglycerides is also known as the phosphatidic acid pathway, and it is mainly associated with the liver and adipose tissue. All membrane-localized enzymes are coloured dark green in the image. First, dihydroxyacetone phosphate (or glycerone phosphate) from glycolysis is used by the cytosolic enzyme glycerol-3-phosphate dehydrogenase [NAD(+)] to synthesize sn-glycerol 3-phosphate. Second, the mitochondrial outer membrane enzyme glycerol-3-phosphate acyltransferase esterifies an acyl-group to the sn-1 position of sn-glycerol 3-phosphate to form 1-acyl-sn-glycerol 3-phosphate (lysophosphatidic acid or LPA). The next three steps are localized to the endoplasmic reticulum membrane. The enzyme 1-acyl-sn-glycerol-3-phosphate acyltransferase converts LPA into phosphatidic acid (1,2-diacyl-sn-glycerol 3-phosphate) by esterifying an acyl-group to the sn-2 position of the glycerol backbone. Next, magnesium-dependent phosphatidate phosphatase catalyzes the conversion of phosphatidic acid into diacylglycerol. Last, the enzyme diacylglycerol O-acyltransferase synthesizes triacylglycerol from diacylglycerol and a fatty acyl-CoA.

Pathway: De Novo Triacylglycerol Biosynthesis TG(a-25:0/13:0/20:0) (PW164723)